One subsystem of lane122s000607_bin.3.o (franciscozorrilla/soil_auxo), a genome-scale metabolic model of an organism or community that the file does not name: 8 reactions and 5 genes.
The model file names no subsystems; reactions are grouped by the subsystem or pathway that their identifiers have in BiGG, VMH, KEGG or MetaCyc, so a group may be only a fragment of its pathway.

1. R R  butanediol dehydrogenase, EC 1.1.1.4
   R R 2 3 Butanediol + NAD+ <=> R Acetoin + H+ + NADH  (cytosol)
   Genes: k141_188360_flag_1_multi_3_0000_len_9027_4 or k141_445525_flag_1_multi_2_0000_len_4877_3
   MetaNetX MNXR96327

2. Acetoin dehydrogenase, EC 1.1.1.303
   R Acetoin + NAD+ => Diacetyl + H+ + NADH  (cytosol)
   Genes: k141_503391_flag_1_multi_3_0000_len_5573_3
   Rhea 22900, 22901; KEGG R02855; MetaNetX MNXR95419

3. ACTD_1
   Diacetyl + NADH + H+ => R Acetoin + NAD+  (cytosol)

4. Acetoin dehydrogenase
   R Acetoin + NADP+ => Diacetyl + H+ + NADPH  (cytosol)
   Genes: k141_503391_flag_1_multi_3_0000_len_5573_3
   KEGG R02856; MetaNetX MNXR95421

5. HCO3 equilibration reaction, EC 4.2.1.1
   CO2 + H2O <=> H+ + Bicarbonate  (cytosol)
   Genes: k141_109080_flag_1_multi_2_0000_len_4337_2 (can also be spontaneous)
   Rhea 10748, 10749; KEGG R00132, R10092; MetaNetX MNXR100482

6. SSAH
   2 H+ + NADH + Succinic semialdehyde <=> 4-hydroxybutyrate + NAD+  (cytosol)

7. A4HBCT
   Acetyl-CoA + 4-hydroxybutyrate => 4-Hydroxybutanoyl-CoA + Acetate + H+  (cytosol)

8. 4-hydroxybutanoyl-CoA dehydratase
   4-Hydroxybutanoyl-CoA => H2O + Vinylacetyl-CoA  (cytosol)
   Genes: k141_224097_flag_1_multi_2_0000_len_2936_2
   KEGG R05337; MetaNetX MNXR95008

Genes: k141_224097_flag_1_multi_2_0000_len_2936_2, k141_503391_flag_1_multi_3_0000_len_5573_3, k141_188360_flag_1_multi_3_0000_len_9027_4, k141_445525_flag_1_multi_2_0000_len_4877_3, k141_109080_flag_1_multi_2_0000_len_4337_2

Subsystem: Butanoate metabolism